blankName (saracardoso/Metabolic_Models): Transport reactions (part 17 of 22)
Organism: Homo sapiens
4034 reactions and 586 genes.

3041. Transport of LeuAspLys, Extracellular (MAR10848)
   H+ [extracellular] + Leucyl-Aspartyl-Lysine [extracellular] -> H+ [cytosol] + Leucyl-Aspartyl-Lysine [cytosol]
   Genes: SLC15A1 or SLC15A2 Closed in the default model.

3042. Transport of LeuLeuTrp, Extracellular (MAR10849)
   H+ [extracellular] + Leucyl-Leucyl-Tryptophan [extracellular] -> H+ [cytosol] + Leucyl-Leucyl-Tryptophan [cytosol]
   Genes: SLC15A1 or SLC15A2 Closed in the default model.

3043. Transport of LeuPro, Extracellular (MAR10850)
   H+ [extracellular] + Leucyl-Proline [extracellular] -> H+ [cytosol] + Leucyl-Proline [cytosol]
   Genes: SLC15A1 or SLC15A2 Closed in the default model.

3044. Transport of LeuProArg, Extracellular (MAR10851)
   H+ [extracellular] + Leucyl-Prolyl-Arginine [extracellular] -> H+ [cytosol] + Leucyl-Prolyl-Arginine [cytosol]
   Genes: SLC15A1 or SLC15A2 Closed in the default model.

3045. Transport of LeuSerTrp, Extracellular (MAR10852)
   H+ [extracellular] + Leucyl-Seryl-Tryptophan [extracellular] -> H+ [cytosol] + Leucyl-Seryl-Tryptophan [cytosol]
   Genes: SLC15A1 or SLC15A2 Closed in the default model.

3046. Transport of LeuTrp, Extracellular (MAR10853)
   H+ [extracellular] + Leucyl-Tryptophan [extracellular] -> H+ [cytosol] + Leucyl-Tryptophan [cytosol]
   Genes: SLC15A1 or SLC15A2 Closed in the default model.

3047. Transport of LeuTrpArg, Extracellular (MAR10854)
   H+ [extracellular] + Leucyl-Tryptophanyl-Arginine [extracellular] -> H+ [cytosol] + Leucyl-Tryptophanyl-Arginine [cytosol]
   Genes: SLC15A1 or SLC15A2 Closed in the default model.

3048. Transport of Leutyrtyr, Extracellular (MAR10855)
   H+ [extracellular] + Leucyl-Tyrosyl-Tyrosine [extracellular] -> H+ [cytosol] + Leucyl-Tyrosyl-Tyrosine [cytosol]
   Genes: SLC15A1 or SLC15A2 Closed in the default model.

3049. Transport of LeuVal, Extracellular (MAR10856)
   H+ [extracellular] + Leucyl-Valine [extracellular] -> H+ [cytosol] + Leucyl-Valine [cytosol]
   Genes: SLC15A1 or SLC15A2 Closed in the default model.

3050. Transport of LysArgLeu, Extracellular (MAR10857)
   H+ [extracellular] + Lysyl-Arginyl-Leucine [extracellular] -> H+ [cytosol] + Lysyl-Arginyl-Leucine [cytosol]
   Genes: SLC15A1 or SLC15A2 Closed in the default model.

3051. Transport of LysCysHis, Extracellular (MAR10858)
   H+ [extracellular] + Lysyl-Cysteinyl-Histidine [extracellular] -> H+ [cytosol] + Lysyl-Cysteinyl-Histidine [cytosol]
   Genes: SLC15A1 or SLC15A2 Closed in the default model.

3052. Transport of LysGlnPhe, Extracellular (MAR10859)
   H+ [extracellular] + Lysyl-Glutaminyl-Phenylalanine [extracellular] -> H+ [cytosol] + Lysyl-Glutaminyl-Phenylalanine [cytosol]
   Genes: SLC15A1 or SLC15A2 Closed in the default model.

3053. Transport of LysGluGlu, Extracellular (MAR10860)
   H+ [extracellular] + Lysyl-Glutamyl-Glutamate [extracellular] -> H+ [cytosol] + Lysyl-Glutamyl-Glutamate [cytosol]
   Genes: SLC15A1 or SLC15A2 Closed in the default model.

3054. Transport of LysLysLys, Extracellular (MAR10861)
   H+ [extracellular] + Lysyl-Lysyl-Lysine [extracellular] -> H+ [cytosol] + Lysyl-Lysyl-Lysine [cytosol]
   Genes: SLC15A1 or SLC15A2 Closed in the default model.

3055. Transport of LysPheIle, Extracellular (MAR10862)
   H+ [extracellular] + Lysyl-Phenylalanyl-Isoleucine [extracellular] -> H+ [cytosol] + Lysyl-Phenylalanyl-Isoleucine [cytosol]
   Genes: SLC15A1 or SLC15A2 Closed in the default model.

3056. Transport of LysTrpArg, Extracellular (MAR10863)
   H+ [extracellular] + Lysyl-Tryptophanyl-Arginine [extracellular] -> H+ [cytosol] + Lysyl-Tryptophanyl-Arginine [cytosol]
   Genes: SLC15A1 or SLC15A2 Closed in the default model.

3057. Transport of LystyrIle, Extracellular (MAR10864)
   H+ [extracellular] + Lysyl-Tyrosyl-Isoleucine [extracellular] -> H+ [cytosol] + Lysyl-Tyrosyl-Isoleucine [cytosol]
   Genes: SLC15A1 or SLC15A2 Closed in the default model.

3058. Transport of LysValPhe, Extracellular (MAR10865)
   H+ [extracellular] + Lysyl-Valyl-Phenylalanine [extracellular] -> H+ [cytosol] + Lysyl-Valyl-Phenylalanine [cytosol]
   Genes: SLC15A1 or SLC15A2 Closed in the default model.

3059. Transport of LysValTrp, Extracellular (MAR10866)
   H+ [extracellular] + Lysyl-Valyl-Tryptophan [extracellular] -> H+ [cytosol] + Lysyl-Valyl-Tryptophan [cytosol]
   Genes: SLC15A1 or SLC15A2 Closed in the default model.

3060. Transport of MetArgLeu, Extracellular (MAR10867)
   H+ [extracellular] + Methionyl-Arginyl-Leucine [extracellular] -> H+ [cytosol] + Methionyl-Arginyl-Leucine [cytosol]
   Genes: SLC15A1 or SLC15A2 Closed in the default model.

3061. Transport of MetAsntyr, Extracellular (MAR10868)
   H+ [extracellular] + Methionyl-Asparaginyl-Tyrosine [extracellular] -> H+ [cytosol] + Methionyl-Asparaginyl-Tyrosine [cytosol]
   Genes: SLC15A1 or SLC15A2 Closed in the default model.

3062. Transport of MetGlntyr, Extracellular (MAR10869)
   H+ [extracellular] + Methionyl-Glutaminyl-Tyrosine [extracellular] -> H+ [cytosol] + Methionyl-Glutaminyl-Tyrosine [cytosol]
   Genes: SLC15A1 or SLC15A2 Closed in the default model.

3063. Transport of MetGlyArg, Extracellular (MAR10870)
   H+ [extracellular] + Methionyl-Glycyl-Arginine [extracellular] -> H+ [cytosol] + Methionyl-Glycyl-Arginine [cytosol]
   Genes: SLC15A1 or SLC15A2 Closed in the default model.

3064. Transport of MetHisLys, Extracellular (MAR10871)
   H+ [extracellular] + Methionyl-Histidyl-Lysine [extracellular] -> H+ [cytosol] + Methionyl-Histidyl-Lysine [cytosol]
   Genes: SLC15A1 or SLC15A2 Closed in the default model.

3065. Transport of MetMetIle, Extracellular (MAR10872)
   H+ [extracellular] + Methionyl-Methionyl-Isoleucine [extracellular] -> H+ [cytosol] + Methionyl-Methionyl-Isoleucine [cytosol]
   Genes: SLC15A1 or SLC15A2 Closed in the default model.

3066. Transport of MetPheArg, Extracellular (MAR10873)
   H+ [extracellular] + Methionyl-Phenylalanyl-Arginine [extracellular] -> H+ [cytosol] + Methionyl-Phenylalanyl-Arginine [cytosol]
   Genes: SLC15A1 or SLC15A2 Closed in the default model.

3067. Transport of MetTrpPhe, Extracellular (MAR10874)
   H+ [extracellular] + Methionyl-Tryptophanyl-Phenylalanine [extracellular] -> H+ [cytosol] + Methionyl-Tryptophanyl-Phenylalanine [cytosol]
   Genes: SLC15A1 or SLC15A2 Closed in the default model.

3068. Transport of PheAsnMet, Extracellular (MAR10875)
   H+ [extracellular] + Phenylalanyl-Asparaginyl-Methionine [extracellular] -> H+ [cytosol] + Phenylalanyl-Asparaginyl-Methionine [cytosol]
   Genes: SLC15A1 or SLC15A2 Closed in the default model.

3069. Transport of PheAsp, Extracellular (MAR10876)
   H+ [extracellular] + Phenylalanyl-Aspartate [extracellular] -> H+ [cytosol] + Phenylalanyl-Aspartate [cytosol]
   Genes: SLC15A1 or SLC15A2 Closed in the default model.

3070. Transport of PheGlnPhe, Extracellular (MAR10877)
   H+ [extracellular] + Phenylalanyl-Glutaminyl-Phenylalanine [extracellular] -> H+ [cytosol] + Phenylalanyl-Glutaminyl-Phenylalanine [cytosol]
   Genes: SLC15A1 or SLC15A2 Closed in the default model.

3071. Transport of PheLeu, Extracellular (MAR10878)
   H+ [extracellular] + Phenylalanyl-Leucine [extracellular] -> H+ [cytosol] + Phenylalanyl-Leucine [cytosol]
   Genes: SLC15A1 or SLC15A2 Closed in the default model.

3072. Transport of PheLeuAsp, Extracellular (MAR10879)
   H+ [extracellular] + Phenylalanyl-Leucyl-Aspartate [extracellular] -> H+ [cytosol] + Phenylalanyl-Leucyl-Aspartate [cytosol]
   Genes: SLC15A1 or SLC15A2 Closed in the default model.

3073. Transport of PheLeuHis, Extracellular (MAR10880)
   H+ [extracellular] + Phenylalanyl-Leucyl-Histidine [extracellular] -> H+ [cytosol] + Phenylalanyl-Leucyl-Histidine [cytosol]
   Genes: SLC15A1 or SLC15A2 Closed in the default model.

3074. Transport of PheLysAla, Extracellular (MAR10881)
   H+ [extracellular] + Phenylalanyl-Lysyl-Alanine [extracellular] -> H+ [cytosol] + Phenylalanyl-Lysyl-Alanine [cytosol]
   Genes: SLC15A1 or SLC15A2 Closed in the default model.

3075. Transport of PheLysPro, Extracellular (MAR10882)
   H+ [extracellular] + Phenylalanyl-Lysyl-Proline [extracellular] -> H+ [cytosol] + Phenylalanyl-Lysyl-Proline [cytosol]
   Genes: SLC15A1 or SLC15A2 Closed in the default model.

3076. Transport of PhePhe, Extracellular (MAR10883)
   H+ [extracellular] + Phenylalanyl-Phenylalanine [extracellular] -> H+ [cytosol] + Phenylalanyl-Phenylalanine [cytosol]
   Genes: SLC15A1 or SLC15A2 Closed in the default model.

3077. Transport of PhePheAsn, Extracellular (MAR10884)
   H+ [extracellular] + Phenylalanyl-Phenylalaninyl-Asparagine [extracellular] -> H+ [cytosol] + Phenylalanyl-Phenylalaninyl-Asparagine [cytosol]
   Genes: SLC15A1 or SLC15A2 Closed in the default model.

3078. Transport of PhePheThr, Extracellular (MAR10885)
   H+ [extracellular] + Phenylalanyl-Phenylalaninyl-Threonine [extracellular] -> H+ [cytosol] + Phenylalanyl-Phenylalaninyl-Threonine [cytosol]
   Genes: SLC15A1 or SLC15A2 Closed in the default model.

3079. Transport of PheProArg, Extracellular (MAR10886)
   H+ [extracellular] + Phenylalanyl-Prolyl-Arginine [extracellular] -> H+ [cytosol] + Phenylalanyl-Prolyl-Arginine [cytosol]
   Genes: SLC15A1 or SLC15A2 Closed in the default model.

3080. Transport of PheSerTrp, Extracellular (MAR10887)
   H+ [extracellular] + Phenylalanyl-Seryl-Tryptophan [extracellular] -> H+ [cytosol] + Phenylalanyl-Seryl-Tryptophan [cytosol]
   Genes: SLC15A1 or SLC15A2 Closed in the default model.

3081. Transport of PheThrLys, Extracellular (MAR10888)
   H+ [extracellular] + Phenylalanyl-Threonyl-Lysine [extracellular] -> H+ [cytosol] + Phenylalanyl-Threonyl-Lysine [cytosol]
   Genes: SLC15A1 or SLC15A2 Closed in the default model.

3082. Transport of PheTrpLeu, Extracellular (MAR10889)
   H+ [extracellular] + Phenylalanyl-Tryptophanyl-Leucine [extracellular] -> H+ [cytosol] + Phenylalanyl-Tryptophanyl-Leucine [cytosol]
   Genes: SLC15A1 or SLC15A2 Closed in the default model.

3083. Transport of Phetyr, Extracellular (MAR10890)
   H+ [extracellular] + Phenylalanyl-Tyrosine [extracellular] -> H+ [cytosol] + Phenylalanyl-Tyrosine [cytosol]
   Genes: SLC15A1 or SLC15A2 Closed in the default model.

3084. Transport of PhetyrGln, Extracellular (MAR10891)
   H+ [extracellular] + Phenylalanyl-Tyrosinyl-Glutamine [extracellular] -> H+ [cytosol] + Phenylalanyl-Tyrosinyl-Glutamine [cytosol]
   Genes: SLC15A1 or SLC15A2 Closed in the default model.

3085. Transport of PhetyrLys, Extracellular (MAR10892)
   H+ [extracellular] + Phenylalanyl-Tyrosinyl-Lysine [extracellular] -> H+ [cytosol] + Phenylalanyl-Tyrosinyl-Lysine [cytosol]
   Genes: SLC15A1 or SLC15A2 Closed in the default model.

3086. Transport of ProArgAsp, Extracellular (MAR10893)
   H+ [extracellular] + Prolyl-Arginyl-Aspartate [extracellular] -> H+ [cytosol] + Prolyl-Arginyl-Aspartate [cytosol]
   Genes: SLC15A1 or SLC15A2 Closed in the default model.

3087. Transport of ProArgCys, Extracellular (MAR10894)
   H+ [extracellular] + Prolyl-Arginyl-Cysteine [extracellular] -> H+ [cytosol] + Prolyl-Arginyl-Cysteine [cytosol]
   Genes: SLC15A1 or SLC15A2 Closed in the default model.

3088. Transport of ProAsnCys, Extracellular (MAR10895)
   H+ [extracellular] + Prolyl-Asparaginyl-Cysteine [extracellular] -> H+ [cytosol] + Prolyl-Asparaginyl-Cysteine [cytosol]
   Genes: SLC15A1 or SLC15A2 Closed in the default model.

3089. Transport of ProCys, Extracellular (MAR10896)
   H+ [extracellular] + Prolyl-Cysteine [extracellular] -> H+ [cytosol] + Prolyl-Cysteine [cytosol]
   Genes: SLC15A1 or SLC15A2 Closed in the default model.

3090. Transport of ProGlnPro, Extracellular (MAR10897)
   H+ [extracellular] + Prolyl-Glutaminyl-Proline [extracellular] -> H+ [cytosol] + Prolyl-Glutaminyl-Proline [cytosol]
   Genes: SLC15A1 or SLC15A2 Closed in the default model.

3091. Transport of ProGluLys, Extracellular (MAR10898)
   H+ [extracellular] + Prolyl-Glutamatsyl-Lysine [extracellular] -> H+ [cytosol] + Prolyl-Glutamatsyl-Lysine [cytosol]
   Genes: SLC15A1 or SLC15A2 Closed in the default model.

3092. Transport of ProHis, Extracellular (MAR10899)
   H+ [extracellular] + Prolyl-Histidine [extracellular] -> H+ [cytosol] + Prolyl-Histidine [cytosol]
   Genes: SLC15A1 or SLC15A2 Closed in the default model.

3093. Transport of ProHistyr, Extracellular (MAR10900)
   H+ [extracellular] + Prolyl-Histidyl-Tyrosine [extracellular] -> H+ [cytosol] + Prolyl-Histidyl-Tyrosine [cytosol]
   Genes: SLC15A1 or SLC15A2 Closed in the default model.

3094. Transport of ProLeuArg, Extracellular (MAR10901)
   H+ [extracellular] + Prolyl-Leucyl-Arginine [extracellular] -> H+ [cytosol] + Prolyl-Leucyl-Arginine [cytosol]
   Genes: SLC15A1 or SLC15A2 Closed in the default model.

3095. Transport of ProLysPro, Extracellular (MAR10902)
   H+ [extracellular] + Prolyl-Lysyl-Proline [extracellular] -> H+ [cytosol] + Prolyl-Lysyl-Proline [cytosol]
   Genes: SLC15A1 or SLC15A2 Closed in the default model.

3096. Transport of ProPhe, Extracellular (MAR10903)
   H+ [extracellular] + Prolyl-Phenylalanine [extracellular] -> H+ [cytosol] + Prolyl-Phenylalanine [cytosol]
   Genes: SLC15A1 or SLC15A2 Closed in the default model.

3097. Transport of ProProArg, Extracellular (MAR10904)
   H+ [extracellular] + Prolyl-Prolyl-Arginine [extracellular] -> H+ [cytosol] + Prolyl-Prolyl-Arginine [cytosol]
   Genes: SLC15A1 or SLC15A2 Closed in the default model.

3098. Transport of ProProPro, Extracellular (MAR10905)
   H+ [extracellular] + Prolyl-Prolyl-Proline [extracellular] -> H+ [cytosol] + Prolyl-Prolyl-Proline [cytosol]
   Genes: SLC15A1 or SLC15A2 Closed in the default model.

3099. Transport of ProTrpLys, Extracellular (MAR10906)
   H+ [extracellular] + Prolyl-Tryptophanyl-Lysine [extracellular] -> H+ [cytosol] + Prolyl-Tryptophanyl-Lysine [cytosol]
   Genes: SLC15A1 or SLC15A2 Closed in the default model.

3100. Transport of ProTrpThr, Extracellular (MAR10907)
   H+ [extracellular] + Prolyl-Tryptophanyl-Threonine [extracellular] -> H+ [cytosol] + Prolyl-Tryptophanyl-Threonine [cytosol]
   Genes: SLC15A1 or SLC15A2 Closed in the default model.

3101. Transport of ProValGln, Extracellular (MAR10908)
   H+ [extracellular] + Prolyl-Valyl-Glutamine [extracellular] -> H+ [cytosol] + Prolyl-Valyl-Glutamine [cytosol]
   Genes: SLC15A1 or SLC15A2 Closed in the default model.

3102. Transport of SerArgAla, Extracellular (MAR10909)
   H+ [extracellular] + Seryl-Arginyl-Alanine [extracellular] -> H+ [cytosol] + Seryl-Arginyl-Alanine [cytosol]
   Genes: SLC15A1 or SLC15A2 Closed in the default model.

3103. Transport of SerArgTrp, Extracellular (MAR10910)
   H+ [extracellular] + Seryl-Arginyl-Tryptophan [extracellular] -> H+ [cytosol] + Seryl-Arginyl-Tryptophan [cytosol]
   Genes: SLC15A1 or SLC15A2 Closed in the default model.

3104. Transport of SerCysArg, Extracellular (MAR10911)
   H+ [extracellular] + Seryl-Cysteinyl-Arginine [extracellular] -> H+ [cytosol] + Seryl-Cysteinyl-Arginine [cytosol]
   Genes: SLC15A1 or SLC15A2 Closed in the default model.

3105. Transport of SerGlyGlu, Extracellular (MAR10912)
   H+ [extracellular] + Seryl-Glycyl-Glutamate [extracellular] -> H+ [cytosol] + Seryl-Glycyl-Glutamate [cytosol]
   Genes: SLC15A1 or SLC15A2 Closed in the default model.

3106. Transport of SerLysHis, Extracellular (MAR10913)
   H+ [extracellular] + Seryl-Lysyl-Histidine [extracellular] -> H+ [cytosol] + Seryl-Lysyl-Histidine [cytosol]
   Genes: SLC15A1 or SLC15A2 Closed in the default model.

3107. Transport of SerPheLys, Extracellular (MAR10914)
   H+ [extracellular] + Seryl-Phenylalanyl-Lysine [extracellular] -> H+ [cytosol] + Seryl-Phenylalanyl-Lysine [cytosol]
   Genes: SLC15A1 or SLC15A2 Closed in the default model.

3108. Transport of SerTrpHis, Extracellular (MAR10915)
   H+ [extracellular] + Seryl-Tryptophanyl-Histidine [extracellular] -> H+ [cytosol] + Seryl-Tryptophanyl-Histidine [cytosol]
   Genes: SLC15A1 or SLC15A2 Closed in the default model.

3109. Transport of ThrArgtyr, Extracellular (MAR10916)
   H+ [extracellular] + Threonyl-Arginyl-Tyrosine [extracellular] -> H+ [cytosol] + Threonyl-Arginyl-Tyrosine [cytosol]
   Genes: SLC15A1 or SLC15A2 Closed in the default model.

3110. Transport of ThrAsntyr, Extracellular (MAR10917)
   H+ [extracellular] + Threonyl-Asparaginyl-Tyrosine [extracellular] -> H+ [cytosol] + Threonyl-Asparaginyl-Tyrosine [cytosol]
   Genes: SLC15A1 or SLC15A2 Closed in the default model.

3111. Transport of ThrGlnGlu, Extracellular (MAR10918)
   H+ [extracellular] + Threonyl-Glutaminyl-Glutamate [extracellular] -> H+ [cytosol] + Threonyl-Glutaminyl-Glutamate [cytosol]
   Genes: SLC15A1 or SLC15A2 Closed in the default model.

3112. Transport of ThrGlntyr, Extracellular (MAR10919)
   H+ [extracellular] + Threonyl-Glutaminyl-Tyrosine [extracellular] -> H+ [cytosol] + Threonyl-Glutaminyl-Tyrosine [cytosol]
   Genes: SLC15A1 or SLC15A2 Closed in the default model.

3113. Transport of ThrHisHis, Extracellular (MAR10920)
   H+ [extracellular] + Threonyl-Histidinyl-Histidine [extracellular] -> H+ [cytosol] + Threonyl-Histidinyl-Histidine [cytosol]
   Genes: SLC15A1 or SLC15A2 Closed in the default model.

3114. Transport of ThrIleArg, Extracellular (MAR10921)
   H+ [extracellular] + Threonyl-Isoleucyl-Arginine [extracellular] -> H+ [cytosol] + Threonyl-Isoleucyl-Arginine [cytosol]
   Genes: SLC15A1 or SLC15A2 Closed in the default model.

3115. Transport of ThrMetArg, Extracellular (MAR10922)
   H+ [extracellular] + Threonyl-Methionyl-Arginine [extracellular] -> H+ [cytosol] + Threonyl-Methionyl-Arginine [cytosol]
   Genes: SLC15A1 or SLC15A2 Closed in the default model.

3116. Transport of ThrPheArg, Extracellular (MAR10923)
   H+ [extracellular] + Threonyl-Phenylalanyl-Arginine [extracellular] -> H+ [cytosol] + Threonyl-Phenylalanyl-Arginine [cytosol]
   Genes: SLC15A1 or SLC15A2 Closed in the default model.

3117. Transport of ThrSerArg, Extracellular (MAR10924)
   H+ [extracellular] + Threonyl-Seryl-Arginine [extracellular] -> H+ [cytosol] + Threonyl-Seryl-Arginine [cytosol]
   Genes: SLC15A1 or SLC15A2 Closed in the default model.

3118. Transport of ThrThrArg, Extracellular (MAR10925)
   H+ [extracellular] + Threonyl-Threonyl-Arginine [extracellular] -> H+ [cytosol] + Threonyl-Threonyl-Arginine [cytosol]
   Genes: SLC15A1 or SLC15A2 Closed in the default model.

3119. Transport of ThrtyrMet, Extracellular (MAR10926)
   H+ [extracellular] + Threonyl-Tyrosyl-Methionine [extracellular] -> H+ [cytosol] + Threonyl-Tyrosyl-Methionine [cytosol]
   Genes: SLC15A1 or SLC15A2 Closed in the default model.

3120. Transport of TrpAlaPro, Extracellular (MAR10927)
   H+ [extracellular] + Tryptophanyl-Alanyl-Proline [extracellular] -> H+ [cytosol] + Tryptophanyl-Alanyl-Proline [cytosol]
   Genes: SLC15A1 or SLC15A2 Closed in the default model.

3121. Transport of TrpArgAla, Extracellular (MAR10928)
   H+ [extracellular] + Tryptophanyl-Arginyl-Alanine [extracellular] -> H+ [cytosol] + Tryptophanyl-Arginyl-Alanine [cytosol]
   Genes: SLC15A1 or SLC15A2 Closed in the default model.

3122. Transport of TrpAspAsp, Extracellular (MAR10929)
   H+ [extracellular] + Tryptophanyl-Aspartyl-Aspartate [extracellular] -> H+ [cytosol] + Tryptophanyl-Aspartyl-Aspartate [cytosol]
   Genes: SLC15A1 or SLC15A2 Closed in the default model.

3123. Transport of TrpGlnGln, Extracellular (MAR10930)
   H+ [extracellular] + Tryptophanyl-Glutaminyl-Glutamine [extracellular] -> H+ [cytosol] + Tryptophanyl-Glutaminyl-Glutamine [cytosol]
   Genes: SLC15A1 or SLC15A2 Closed in the default model.

3124. Transport of TrpGluGly, Extracellular (MAR10931)
   H+ [extracellular] + Tryptophanyl-Glutamyl-Glycine [extracellular] -> H+ [cytosol] + Tryptophanyl-Glutamyl-Glycine [cytosol]
   Genes: SLC15A1 or SLC15A2 Closed in the default model.

3125. Transport of TrpGluLeu, Extracellular (MAR10932)
   H+ [extracellular] + Tryptophanyl-Glutamyl-Leucine [extracellular] -> H+ [cytosol] + Tryptophanyl-Glutamyl-Leucine [cytosol]
   Genes: SLC15A1 or SLC15A2 Closed in the default model.

3126. Transport of TrpGluPro, Extracellular (MAR10933)
   H+ [extracellular] + Tryptophanyl-Glutamyl-Proline [extracellular] -> H+ [cytosol] + Tryptophanyl-Glutamyl-Proline [cytosol]
   Genes: SLC15A1 or SLC15A2 Closed in the default model.

3127. Transport of TrpGlutyr, Extracellular (MAR10934)
   H+ [extracellular] + Tryptophanyl-Glutamyl-Tyrosine [extracellular] -> H+ [cytosol] + Tryptophanyl-Glutamyl-Tyrosine [cytosol]
   Genes: SLC15A1 or SLC15A2 Closed in the default model.

3128. Transport of TrpGlyLeu, Extracellular (MAR10935)
   H+ [extracellular] + Tryptophanyl-Glycyl-Leucine [extracellular] -> H+ [cytosol] + Tryptophanyl-Glycyl-Leucine [cytosol]
   Genes: SLC15A1 or SLC15A2 Closed in the default model.

3129. Transport of TrpGlyPhe, Extracellular (MAR10936)
   H+ [extracellular] + Tryptophanyl-Glycyl-Phenylalanine [extracellular] -> H+ [cytosol] + Tryptophanyl-Glycyl-Phenylalanine [cytosol]
   Genes: SLC15A1 or SLC15A2 Closed in the default model.

3130. Transport of TrpGlyVal, Extracellular (MAR10937)
   H+ [extracellular] + Tryptophanyl-Glycyl-Valine [extracellular] -> H+ [cytosol] + Tryptophanyl-Glycyl-Valine [cytosol]
   Genes: SLC15A1 or SLC15A2 Closed in the default model.

3131. Transport of TrpHisMet, Extracellular (MAR10938)
   H+ [extracellular] + Tryptophanyl-Histidyl-Methionine [extracellular] -> H+ [cytosol] + Tryptophanyl-Histidyl-Methionine [cytosol]
   Genes: SLC15A1 or SLC15A2 Closed in the default model.

3132. Transport of TrpIleLys, Extracellular (MAR10939)
   H+ [extracellular] + Tryptophanyl-Isoleucyl-Lysine [extracellular] -> H+ [cytosol] + Tryptophanyl-Isoleucyl-Lysine [cytosol]
   Genes: SLC15A1 or SLC15A2 Closed in the default model.

3133. Transport of TrpIleTrp, Extracellular (MAR10940)
   H+ [extracellular] + Tryptophanyl-Isoleucyl-Tryptophan [extracellular] -> H+ [cytosol] + Tryptophanyl-Isoleucyl-Tryptophan [cytosol]
   Genes: SLC15A1 or SLC15A2 Closed in the default model.

3134. Transport of TrpLeuVal, Extracellular (MAR10941)
   H+ [extracellular] + Tryptophanyl-Leucyl-Valine [extracellular] -> H+ [cytosol] + Tryptophanyl-Leucyl-Valine [cytosol]
   Genes: SLC15A1 or SLC15A2 Closed in the default model.

3135. Transport of TrpLys, Extracellular (MAR10942)
   H+ [extracellular] + Tryptophanyl-Lysine [extracellular] -> H+ [cytosol] + Tryptophanyl-Lysine [cytosol]
   Genes: SLC15A1 or SLC15A2 Closed in the default model.

3136. Transport of TrpMetArg, Extracellular (MAR10943)
   H+ [extracellular] + Tryptophanyl-Methionyl-Arginine [extracellular] -> H+ [cytosol] + Tryptophanyl-Methionyl-Arginine [cytosol]
   Genes: SLC15A1 or SLC15A2 Closed in the default model.

3137. Transport of TrpMetVal, Extracellular (MAR10944)
   H+ [extracellular] + Tryptophanyl-Methionyl-Valine [extracellular] -> H+ [cytosol] + Tryptophanyl-Methionyl-Valine [cytosol]
   Genes: SLC15A1 or SLC15A2 Closed in the default model.

3138. Transport of TrpPhe, Extracellular (MAR10945)
   H+ [extracellular] + Tryptophanyl-Phenylalanine [extracellular] -> H+ [cytosol] + Tryptophanyl-Phenylalanine [cytosol]
   Genes: SLC15A1 or SLC15A2 Closed in the default model.

3139. Transport of TrpProGly, Extracellular (MAR10946)
   H+ [extracellular] + Tryptophanyl-Prolyl-Glycine [extracellular] -> H+ [cytosol] + Tryptophanyl-Prolyl-Glycine [cytosol]
   Genes: SLC15A1 or SLC15A2 Closed in the default model.

3140. Transport of TrpProLeu, Extracellular (MAR10947)
   H+ [extracellular] + Tryptophanyl-Prolyl-Leucine [extracellular] -> H+ [cytosol] + Tryptophanyl-Prolyl-Leucine [cytosol]
   Genes: SLC15A1 or SLC15A2 Closed in the default model.

3141. Transport of TrpProVal, Extracellular (MAR10948)
   H+ [extracellular] + Tryptophanyl-Prolyl-Valine [extracellular] -> H+ [cytosol] + Tryptophanyl-Prolyl-Valine [cytosol]
   Genes: SLC15A1 or SLC15A2 Closed in the default model.

3142. Transport of TrpSertyr, Extracellular (MAR10949)
   H+ [extracellular] + Tryptophanyl-Seryl-Tyrosine [extracellular] -> H+ [cytosol] + Tryptophanyl-Seryl-Tyrosine [cytosol]
   Genes: SLC15A1 or SLC15A2 Closed in the default model.

3143. Transport of TrpThrGlu, Extracellular (MAR10950)
   H+ [extracellular] + Tryptophanyl-Threonyl-Glutamate [extracellular] -> H+ [cytosol] + Tryptophanyl-Threonyl-Glutamate [cytosol]
   Genes: SLC15A1 or SLC15A2 Closed in the default model.

3144. Transport of TrpThrIle, Extracellular (MAR10951)
   H+ [extracellular] + Tryptophanyl-Threonyl-Isoleucine [extracellular] -> H+ [cytosol] + Tryptophanyl-Threonyl-Isoleucine [cytosol]
   Genes: SLC15A1 or SLC15A2 Closed in the default model.

3145. Transport of TrpThrtyr, Extracellular (MAR10952)
   H+ [extracellular] + Tryptophanyl-Threonyl-Tyrosine [extracellular] -> H+ [cytosol] + Tryptophanyl-Threonyl-Tyrosine [cytosol]
   Genes: SLC15A1 or SLC15A2 Closed in the default model.

3146. Transport of TrptyrGln, Extracellular (MAR10953)
   H+ [extracellular] + Tryptophanyl-Tyrosyl-Glutamine [extracellular] -> H+ [cytosol] + Tryptophanyl-Tyrosyl-Glutamine [cytosol]
   Genes: SLC15A1 or SLC15A2 Closed in the default model.

3147. Transport of Trptyrtyr, Extracellular (MAR10954)
   H+ [extracellular] + Tryptophanyl-Tyrosyl-Tyrosine [extracellular] -> H+ [cytosol] + Tryptophanyl-Tyrosyl-Tyrosine [cytosol]
   Genes: SLC15A1 or SLC15A2 Closed in the default model.

3148. Transport of TrpValAsp, Extracellular (MAR10955)
   H+ [extracellular] + Tryptophanyl-Valyl-Aspartate [extracellular] -> H+ [cytosol] + Tryptophanyl-Valyl-Aspartate [cytosol]
   Genes: SLC15A1 or SLC15A2 Closed in the default model.

3149. Transport of TyrAla, Extracellular (MAR10956)
   H+ [extracellular] + Tyrosyl-Alanine [extracellular] -> H+ [cytosol] + Tyrosyl-Alanine [cytosol]
   Genes: SLC15A1 or SLC15A2 Closed in the default model.

3150. Transport of TyrAlaPhe, Extracellular (MAR10957)
   H+ [extracellular] + Tyrosyl-Alaninyl-Phenylalanine [extracellular] -> H+ [cytosol] + Tyrosyl-Alaninyl-Phenylalanine [cytosol]
   Genes: SLC15A1 or SLC15A2 Closed in the default model.

3151. Transport of TyrArgGlu, Extracellular (MAR10958)
   H+ [extracellular] + Tyrosyl-Arginyl-Glutamate [extracellular] -> H+ [cytosol] + Tyrosyl-Arginyl-Glutamate [cytosol]
   Genes: SLC15A1 or SLC15A2 Closed in the default model.

3152. Transport of TyrArgSer, Extracellular (MAR10959)
   H+ [extracellular] + Tyrosyl-Arginyl-Serine [extracellular] -> H+ [cytosol] + Tyrosyl-Arginyl-Serine [cytosol]
   Genes: SLC15A1 or SLC15A2 Closed in the default model.

3153. Transport of TyrAspArg, Extracellular (MAR10960)
   H+ [extracellular] + Tyrosyl-Aspartyl-Arginine [extracellular] -> H+ [cytosol] + Tyrosyl-Aspartyl-Arginine [cytosol]
   Genes: SLC15A1 or SLC15A2 Closed in the default model.

3154. Transport of TyrCysGly, Extracellular (MAR10961)
   H+ [extracellular] + Tyrosyl-Cysteinyl-Glycine [extracellular] -> H+ [cytosol] + Tyrosyl-Cysteinyl-Glycine [cytosol]
   Genes: SLC15A1 or SLC15A2 Closed in the default model.

3155. Transport of TyrCysThr, Extracellular (MAR10962)
   H+ [extracellular] + Tyrosyl-Cysteinyl-Threonine [extracellular] -> H+ [cytosol] + Tyrosyl-Cysteinyl-Threonine [cytosol]
   Genes: SLC15A1 or SLC15A2 Closed in the default model.

3156. Transport of TyrGlu, Extracellular (MAR10963)
   H+ [extracellular] + Tyrosyl-Glutamate [extracellular] -> H+ [cytosol] + Tyrosyl-Glutamate [cytosol]
   Genes: SLC15A1 or SLC15A2 Closed in the default model.

3157. Transport of TyrLeuArg, Extracellular (MAR10964)
   H+ [extracellular] + Tyrosyl-Leucyl-Arginine [extracellular] -> H+ [cytosol] + Tyrosyl-Leucyl-Arginine [cytosol]
   Genes: SLC15A1 or SLC15A2 Closed in the default model.

3158. Transport of TyrPhetyr, Extracellular (MAR10965)
   H+ [extracellular] + Tyrosyl-Phenylalanyl-Tyrosine [extracellular] -> H+ [cytosol] + Tyrosyl-Phenylalanyl-Tyrosine [cytosol]
   Genes: SLC15A1 or SLC15A2 Closed in the default model.

3159. Transport of TyrThr, Extracellular (MAR10966)
   H+ [extracellular] + Tyrosyl-Threonine [extracellular] -> H+ [cytosol] + Tyrosyl-Threonine [cytosol]
   Genes: SLC15A1 or SLC15A2 Closed in the default model.

3160. Transport of TyrTrpPhe, Extracellular (MAR10967)
   H+ [extracellular] + Tyrosyl-Tryptophanyl-Phenylalanine [extracellular] -> H+ [cytosol] + Tyrosyl-Tryptophanyl-Phenylalanine [cytosol]
   Genes: SLC15A1 or SLC15A2 Closed in the default model.

3161. Transport of Tyrtyr, Extracellular (MAR10968)
   H+ [extracellular] + Tyrosyl-Tyrosine [extracellular] -> H+ [cytosol] + Tyrosyl-Tyrosine [cytosol]
   Genes: SLC15A1 or SLC15A2 Closed in the default model.

3162. Transport of TyrValMet, Extracellular (MAR10969)
   H+ [extracellular] + Tyrosyl-Valyl-Methionine [extracellular] -> H+ [cytosol] + Tyrosyl-Valyl-Methionine [cytosol]
   Genes: SLC15A1 or SLC15A2 Closed in the default model.

3163. Transport of ValArgGly, Extracellular (MAR10970)
   H+ [extracellular] + Valyl-Arginyl-Glycine [extracellular] -> H+ [cytosol] + Valyl-Arginyl-Glycine [cytosol]
   Genes: SLC15A1 or SLC15A2 Closed in the default model.

3164. Transport of ValHisAsn, Extracellular (MAR10971)
   H+ [extracellular] + Valyl-Histidyl-Asparagine [extracellular] -> H+ [cytosol] + Valyl-Histidyl-Asparagine [cytosol]
   Genes: SLC15A1 or SLC15A2 Closed in the default model.

3165. Transport of ValLeuPhe, Extracellular (MAR10972)
   H+ [extracellular] + Valyl-Leucyl-Phenylalanine [extracellular] -> H+ [cytosol] + Valyl-Leucyl-Phenylalanine [cytosol]
   Genes: SLC15A1 or SLC15A2 Closed in the default model.

3166. Transport of ValLystyr, Extracellular (MAR10973)
   H+ [extracellular] + Valyl-Lysyl-Tyrosine [extracellular] -> H+ [cytosol] + Valyl-Lysyl-Tyrosine [cytosol]
   Genes: SLC15A1 or SLC15A2 Closed in the default model.

3167. Transport of ValPheArg, Extracellular (MAR10974)
   H+ [extracellular] + Valyl-Phenylalanyl-Arginine [extracellular] -> H+ [cytosol] + Valyl-Phenylalanyl-Arginine [cytosol]
   Genes: SLC15A1 or SLC15A2 Closed in the default model.

3168. Transport of ValProTrp, Extracellular (MAR10975)
   H+ [extracellular] + Valyl-Prolyl-Tryptophan [extracellular] -> H+ [cytosol] + Valyl-Prolyl-Tryptophan [cytosol]
   Genes: SLC15A1 or SLC15A2 Closed in the default model.

3169. Transport of ValSerArg, Extracellular (MAR10976)
   H+ [extracellular] + Valyl-Seryl-Arginine [extracellular] -> H+ [cytosol] + Valyl-Seryl-Arginine [cytosol]
   Genes: SLC15A1 or SLC15A2 Closed in the default model.

3170. Transport of ValTrpPhe, Extracellular (MAR10977)
   H+ [extracellular] + Valyl-Tryptophanyl-Phenylalanine [extracellular] -> H+ [cytosol] + Valyl-Tryptophanyl-Phenylalanine [cytosol]
   Genes: SLC15A1 or SLC15A2 Closed in the default model.

3171. Transport of ValTrpVal, Extracellular (MAR10978)
   H+ [extracellular] + Valyl-Tryptophanyl-Valine [extracellular] -> H+ [cytosol] + Valyl-Tryptophanyl-Valine [cytosol]
   Genes: SLC15A1 or SLC15A2 Closed in the default model.

3172. Transport of ValVal, Extracellular (MAR10979)
   H+ [extracellular] + Valyl-Valine [extracellular] -> H+ [cytosol] + Valyl-Valine [cytosol]
   Genes: SLC15A1 or SLC15A2 Closed in the default model.

3173. Transport of TrpGlyAsp, Extracellular (MAR10980)
   H+ [extracellular] + Tryptophanyl-Glycyl-Aspartate [extracellular] -> H+ [cytosol] + Tryptophanyl-Glycyl-Aspartate [cytosol]
   Genes: SLC15A1 or SLC15A2 Closed in the default model.

3174. Transport of 1-Gamma-Linolenoyl-Cholesterol, Cholesterol-Ester (18:3, Delta 6, 9, 12) (MAR11227)
   1-Gamma-Linolenoyl-Cholesterol, Cholesterol-Ester (18:3, Delta 6, 9, 12) [extracellular] -> 1-Gamma-Linolenoyl-Cholesterol, Cholesterol-Ester (18:3, Delta 6, 9, 12) [cytosol] Closed in the default model.

3175. Intracellular Transport of 1-Gamma-Linolenoyl-Cholesterol, Cholesterol-Ester (18:3, Delta 6, 9, 12) (MAR11282)
   1-Gamma-Linolenoyl-Cholesterol, Cholesterol-Ester (18:3, Delta 6, 9, 12) [cytosol] -> 1-Gamma-Linolenoyl-Cholesterol, Cholesterol-Ester (18:3, Delta 6, 9, 12) [lysosome] Closed in the default model.

3176. Transport of 1-Gamma-Linolenoyl-Cholesterol, Cholesterol-Ester (18:2, Delta 9, 12) (MAR11228)
   1-Linoleoyl-Cholesterol, Cholesterol-Ester (18:2, Delta 9, 12) [extracellular] -> 1-Linoleoyl-Cholesterol, Cholesterol-Ester (18:2, Delta 9, 12) [cytosol] Closed in the default model.

3177. Intracellular Transport of 1-Linoleoyl-Cholesterol, Cholesterol-Ester (18:2, Delta 9, 12) (MAR11283)
   1-Linoleoyl-Cholesterol, Cholesterol-Ester (18:2, Delta 9, 12) [cytosol] -> 1-Linoleoyl-Cholesterol, Cholesterol-Ester (18:2, Delta 9, 12) [lysosome] Closed in the default model.

3178. Transport of 1-Vaccenoyl-Cholesterol, Cholesterol-Ester (18:1, Delta 11) (MAR11229)
   1-Vaccenoyl-Cholesterol, Cholesterol-Ester (18:1, Delta 11) [extracellular] -> 1-Vaccenoyl-Cholesterol, Cholesterol-Ester (18:1, Delta 11) [cytosol] Closed in the default model.

3179. Intracellular Transport of 1-Vaccenoyl-Cholesterol, Cholesterol-Ester (18:1, Delta 11) (MAR11284)
   1-Vaccenoyl-Cholesterol, Cholesterol-Ester (18:1, Delta 11) [cytosol] -> 1-Vaccenoyl-Cholesterol, Cholesterol-Ester (18:1, Delta 11) [lysosome] Closed in the default model.

3180. Transport of 1-Timnodnoyl-Cholesterol, Cholesterol-Ester (20:5, Delta 5, 8, 11, 14, 17) (MAR11230)
   1-Timnodnoyl-Cholesterol, Cholesterol-Ester (20:5, Delta 5,8,11,14,17) [extracellular] -> 1-Timnodnoyl-Cholesterol, Cholesterol-Ester (20:5, Delta 5,8,11,14,17) [cytosol] Closed in the default model.

3181. Intracellular Transport of 1-Timnodnoyl-Cholesterol, Cholesterol-Ester (20:5, Delta 5, 8, 11, 14, 17) (MAR11285)
   1-Timnodnoyl-Cholesterol, Cholesterol-Ester (20:5, Delta 5,8,11,14,17) [cytosol] -> 1-Timnodnoyl-Cholesterol, Cholesterol-Ester (20:5, Delta 5,8,11,14,17) [lysosome] Closed in the default model.

3182. Transport of Cholesteryl Arachidonate, Cholesterol-Ester (20:4, Delta 5, 8, 11, 14) (MAR11231)
   Cholesteryl Arachidonate, Cholesterol-Ester (20:4, Delta 5,8,11,14) [extracellular] -> Cholesteryl Arachidonate, Cholesterol-Ester (20:4, Delta 5,8,11,14) [cytosol] Closed in the default model.

3183. Intracellular Transport of Cholesteryl Arachidonate, Cholesterol-Ester (20:4, Delta 5, 8, 11, 14) (MAR11286)
   Cholesteryl Arachidonate, Cholesterol-Ester (20:4, Delta 5,8,11,14) [cytosol] -> Cholesteryl Arachidonate, Cholesterol-Ester (20:4, Delta 5,8,11,14) [lysosome] Closed in the default model.

3184. Transport of Cholesteryl Docosahexanoate, Cholesterol-Ester (22:6, Delta 4, 7, 10, 13, 16, 19) (MAR11232)
   Cholesteryl Docosahexanoate, Cholesterol-Ester (22:6, Delta 4,7,10,13,16,19) [extracellular] -> Cholesteryl Docosahexanoate, Cholesterol-Ester (22:6, Delta 4,7,10,13,16,19) [cytosol] Closed in the default model.

3185. Intracellular Transport of Cholesteryl Docosahexanoate, Cholesterol-Ester (22:6, Delta 4, 7, 10, 13, 16, 19) (MAR11287)
   Cholesteryl Docosahexanoate, Cholesterol-Ester (22:6, Delta 4,7,10,13,16,19) [cytosol] -> Cholesteryl Docosahexanoate, Cholesterol-Ester (22:6, Delta 4,7,10,13,16,19) [lysosome] Closed in the default model.

3186. Transport of 3-Hydroxy Butyryl Carnitine (MAR11237)
   3-Hydroxy Butyryl Carnitine [extracellular] <-> 3-Hydroxy Butyryl Carnitine [cytosol]

3187. Transport of 3-Hydroxydodecanoylcarnitine (MAR11238)
   3-Hydroxydodecanoylcarnitine [extracellular] <-> 3-Hydroxydodecanoylcarnitine [cytosol]

3188. Transport of 3-Hydroxydecanoylcarnitine (MAR11239)
   3-Hydroxydecanoylcarnitine [extracellular] <-> 3-Hydroxydecanoylcarnitine [cytosol]

3189. Transport of 3-Hydroxyhexadecenoylcarnitine (MAR11240)
   3-Hydroxyhexadecenoylcarnitine [extracellular] <-> 3-Hydroxyhexadecenoylcarnitine [cytosol]

3190. Transport of 3-Hydroxyhexadecanoylcarnitine (MAR11241)
   3-Hydroxyhexadecanoylcarnitine [extracellular] <-> 3-Hydroxyhexadecanoylcarnitine [cytosol]

3191. Transport of 3-Hydroxy-Isovaleryl Carnitine (MAR11242)
   3-Hydroxy-Isovaleryl Carnitine [extracellular] <-> 3-Hydroxy-Isovaleryl Carnitine [cytosol]

3192. Transport of 3-Hydroxyoctadecadienoylcarnitine (MAR11243)
   3-Hydroxyoctadecadienoylcarnitine [extracellular] <-> 3-Hydroxyoctadecadienoylcarnitine [cytosol]

3193. Transport of 3-Hydroxyoctadecanoyl Carnitine (MAR11244)
   3-Hydroxyoctadecanoyl Carnitine [extracellular] <-> 3-Hydroxyoctadecanoyl Carnitine [cytosol]

3194. Transport of 3-Hydroxy-Octadecenoyl Carnitine (MAR11245)
   3-Hydroxy-Octadecenoyl Carnitine [extracellular] -> 3-Hydroxy-Octadecenoyl Carnitine [cytosol] Closed in the default model.

3195. Transport of 3-Hydroxy-Tetradecanoyl Carnitine (MAR11246)
   3-Hydroxy-Tetradecanoyl Carnitine [extracellular] <-> 3-Hydroxy-Tetradecanoyl Carnitine [cytosol]

3196. Transport of 3-Hydroxy Tetradecenoyl-7-Carnitine (MAR11247)
   3-Hydroxy Tetradecenoyl-7-Carnitine [extracellular] <-> 3-Hydroxy Tetradecenoyl-7-Carnitine [cytosol]

3197. Transport of 3-Hydroxy Trans7, 10-Hexadecadienoyl Carnitine (MAR11248)
   3-Hydroxy Trans7,10-Hexadecadienoyl Carnitine [extracellular] -> 3-Hydroxy Trans7,10-Hexadecadienoyl Carnitine [cytosol] Closed in the default model.

3198. Transport of 3-Hydroxy Trans5, 8Tetradecadienoyl Carnitine (MAR11249)
   3-Hydroxy Trans5,8Tetradecadienoyl Carnitine [extracellular] <-> 3-Hydroxy Trans5,8Tetradecadienoyl Carnitine [cytosol]

3199. Transport of Decenoyl Carnitine (MAR11251)
   Decenoyl Carnitine [extracellular] -> Decenoyl Carnitine [cytosol] Closed in the default model.

3200. Transport of Decanoyl Carnitine (MAR11252)
   Decanoyl Carnitine [extracellular] <-> Decanoyl Carnitine [cytosol]

3201. Transport of Sebacoyl Carnitine (MAR11253)
   Sebacoyl Carnitine [extracellular] <-> Sebacoyl Carnitine [cytosol]

3202. Transport of Dodecanedioyl Carnitine (MAR11254)
   Dodecanedioyl Carnitine [extracellular] <-> Dodecanedioyl Carnitine [cytosol]

3203. Transport of Hexadecanedioic Acid Mono-L-Carnitine Ester (MAR11255)
   Hexadecanedioic Acid Mono-L-Carnitine Ester [extracellular] <-> Hexadecanedioic Acid Mono-L-Carnitine Ester [cytosol]